One subsystem of Pseudomonas_aeruginosa_F22031_SEED_model (liaochen1988/Source_code_for_Pseudomonas_Metabolomics_Paper), a genome-scale metabolic model of Pseudomonas aeruginosa: 7 reactions and 5 genes.
The model file names no subsystems; reactions are grouped by the subsystem or pathway that their identifiers have in BiGG, VMH, KEGG or MetaCyc, so a group may be only a fragment of its pathway.

reaction | equation | compartment | EC | gene rule | PMID
UDP N acetylmuramoyl L alanyl D glutamate L lysine gamma ligase ADP forming | ATP + L-Lysine + UDP-N-acetylmuramoyl-L-alanyl-D-glutamate <=> ADP + Phosphate + H+ + UDP-N-acetylmuramoyl-L-alanyl-D-glutamyl-L-lysine | cytosol_0 | 6.3.2.7 | fig|287.6613.peg.5842 | -
Undecaprenyl-diphosphate phosphohydrolase | H2O + Bactoprenyl diphosphate => Phosphate + 2 H+ + Undecaprenylphosphate | cytosol_0 | 3.6.1.27 | fig|287.6613.peg.3350 | -
UDPMurAcoyl L Ala D gamma Glu L Lys D Ala D Ala undecaprenyl phosphate phospho N acetylmuramoyl pentapeptide transferase | Undecaprenylphosphate + UDPMurAc(oyl-L-Ala-D-gamma-Glu-L-Lys-D-Ala-D-Ala) <=> UMP + MurAc(oyl-L-Ala-D-gamma-Glu-L-Lys-D-Ala-D-Ala)-diphospho- undecaprenol | cytosol_0 | 2.7.8.13 | fig|287.6613.peg.4963 | -
UDP N acetylmuramoyl L alanyl gamma D glutamyl meso 2 6 diaminopimeloyl D alanyl D alanine undecaprenyl phosphate phospho N acetylmuramoyl pentapeptide transferase | Undecaprenylphosphate + UDP-N-acetylmuramoyl-L-alanyl-D-glutamyl-6-carboxy-L-lysyl-D-alanyl- D-alanine <=> UMP + Undecaprenyl-diphospho-N-acetylmuramoyl-L-alanyl-D-glutamyl-meso-2-6-diaminopimeloyl-D-alanyl-D-alanine | cytosol_0 | 2.7.8.13 | fig|287.6613.peg.4963 | -
UDP N acetyl D glucosamine undecaprenyl diphospho N acetylmuramoyl L alanyl gamma D glutamyl meso 2 6 diaminopimeloyl D alanyl D alanine 4 beta N acetylglucosaminlytransferase | UDP-N-acetylglucosamine + Undecaprenyl-diphospho-N-acetylmuramoyl-L-alanyl-D-glutamyl-meso-2-6-diaminopimeloyl-D-alanyl-D-alanine <=> UDP + Undecaprenyl-diphospho-N-acetylmuramoyl--N-acetylglucosamine-L-ala-D-glu-meso-2-6-diaminopimeloyl-D-ala-D-ala | cytosol_0 | 2.4.1.227 | fig|287.6613.peg.4960 | -
UDP N acetyl D glucosamine N acetyl alpha D muramyloyl L Ala gamma D Glu L Lys D Ala D Ala diphosphoundecaprenol 4 beta N acetylglucosaminlytransferase | UDP-N-acetylglucosamine + MurAc(oyl-L-Ala-D-gamma-Glu-L-Lys-D-Ala-D-Ala)-diphospho- undecaprenol <=> UDP + Undecaprenyl-diphospho-N-acetylmuramoyl-(N-acetylglucosamine)-L-alanyl-gamma-D-glutamyl-L-lysyl-D-alanyl-D-alanine | cytosol_0 | 2.4.1.227 | fig|287.6613.peg.4960 | -
Undecaprenyl diphospho N acetylmuramoyl N acetylglucosamine L alanyl gamma D glutamyl L lysyl D alanyl D alanine ammonia ligase ADP forming | ATP + NH3 + Undecaprenyl-diphospho-N-acetylmuramoyl-(N-acetylglucosamine)-L-alanyl-gamma-D-glutamyl-L-lysyl-D-alanyl-D-alanine => ADP + Phosphate + H+ + Undecaprenyl-diphospho-N-acetylmuramoyl-(N-acetylglucosamine)-L-alanyl-D-isoglutaminyl-L-lysyl-D-alanyl-D-alanine | cytosol_0 | 6.3.5.- | fig|287.6613.peg.5721 | -

Subsystem: Peptidoglycan biosynthesis